AGORA2 Escherichia coli DEC11A: Fructose and mannose metabolism
Organism: Escherichia coli DEC11A
28 reactions and 49 genes.

- 2-(alpha-D-Mannosyl)-3-phosphoglycerate + H2O <=> H+ + 2(alpha-D-Mannosyl)-D-glycerate + phosphate in the cytosol. alpha-D-mannosyl-3-phosphoglycerate phosphohydrolase, encoded by WP_000213425.1.
- ATP + Erythritol <=> ADP + D-Erythritol 4-phosphate in the cytosol. ATP:erythritol 4-phosphotransferase, encoded by WP_029208390.1 or BE91_RS03125.
- beta-D-fructofuranose 2,6-bisphosphate(4-) + H2O => D-Fructose 6-phosphate + phosphate in the cytosol. Fructose-2, 6-Bisphosphate 2-Phosphatase (EC 3.1.3.46), encoded by BE91_RS22250. KEGG R02731; MetaNetX MNXR99466.
- ADP + D-Fructose 6-phosphate <=> AMP + D-Fructose 1,6-bisphosphate + H+ in the cytosol. ADP:D-fructose-6-phosphate 1-phosphotransferase, encoded by WP_000621656.1 or WP_001300603.1 or BE91_RS03995.
- D-Mannitol 1-phosphate + NAD+ <=> D-Fructose 6-phosphate + H+ + NADH in the cytosol. mannitol-1-phosphate 5-dehydrogenase (EC 1.1.1.17), encoded by (BE91_RS04735 or WP_071525581.1 or WP_071524575.1 or WP_000645405.1) or (WP_071525581.1 or WP_071524575.1 or BE91_RS04735 or WP_000645405.1). MetaNetX MNXR83262.
- D-Mannose 6-phosphate <=> D-Fructose 6-phosphate in the cytosol. Mannose-6-Phosphate Isomerase (EC 5.3.1.8), encoded by BE91_RS15375 or WP_001170701.1 or BE91_RS13105. KEGG R01819; MetaNetX MNXR101382.
- NAD+ + D-Sorbitol 6-phosphate <=> D-Fructose 6-phosphate + H+ + NADH in the cytosol. sorbitol-6-phosphate dehydrogenase (EC 1.1.1.140), encoded by BE91_RS09790 or BE91_RS09790. MetaNetX MNXR84172.
- L-fucose <=> L-fuculose in the cytosol. L-fucose isomerase (EC 5.3.1.25), encoded by WP_000724138.1 or BE91_RS09275. MetaNetX MNXR2192.
- ATP + L-fuculose => ADP + L-Fuculose 1-phosphate + H+ in the cytosol. L-fuculokinase (EC 2.7.1.51), encoded by (BE91_RS09270 or WP_000808376.1) or WP_001171691.1. MetaNetX MNXR2193.
- L-Fuculose 1-phosphate <=> Dihydroxyacetone phosphate + (S)-lactaldehyde in the cytosol. L-fuculose 1-phosphate aldolase (EC 4.1.2.17), encoded by BE91_RS09285 or BE91_RS07040. MetaNetX MNXR82812.
- D-Fructose 1-phosphate <=> Dihydroxyacetone phosphate + D-Glyceraldehyde in the cytosol. D-Fructose 1-Phosphate D-Glyceraldehyde-3-Phosphate-Lyase (EC 4.1.2.13), encoded by BE91_RS08570. Rhea 30854; KEGG R02568; MetaNetX MNXR99460.
- L-Rhamnulose 1-phosphate <=> Dihydroxyacetone phosphate + (S)-lactaldehyde in the cytosol. Rhamnulose-1-phosphate aldolase (EC 4.1.2.19), encoded by WP_001179764.1 or BE91_RS03250. MetaNetX MNXR84117.
- ATP + D-Glyceraldehyde => ADP + Glyceraldehyde 3-phosphate + H+ in the cytosol. Triokinase (EC 2.7.1.28), encoded by BE91_RS22100 or WP_001434466.1. KEGG R01059; MetaNetX MNXR104940.
- ATP + L-fucose => ADP + L-Fucose 1-phosphate + H+ in the cytosol. Fucokinase (EC 2.7.1.52), encoded by BE91_RS12565 or WP_000091263.1. MetaNetX MNXR99595.
- GDP + H+ + D-Mannose 1-phosphate => GDP-alpha-D-mannose(2-) + phosphate in the cytosol. Mannose-1-Phosphate Guanylyltransferase (GDP) (EC 2.7.7.22), encoded by BE91_RS13105 or BE91_RS13105. Rhea 12908; KEGG R00883; MetaNetX MNXR101376.
- GDP-alpha-D-mannose(2-) => GDP-4-dehydro-6-deoxy-alpha-D-mannose(2-) + H2O in the cytosol. GDP-D-Mannose Dehydratase (EC 4.2.1.47), encoded by BE91_RS13085 or WP_000048190.1. Rhea 23823; KEGG R00888; MetaNetX MNXR100377.
- GDP-4-dehydro-6-deoxy-alpha-D-mannose(2-) + H+ + NADPH => GDP-L-fucose(2-) + NADP+ in the cytosol. GDP-L-Fucose Synthase (EC 1.1.1.271), encoded by BE91_RS13090. Rhea 18888; KEGG R05692; MetaNetX MNXR100108.
- H2O + mannotriose (beta-1,4) <=> D-Galactose + Melibiose in the cytosol. Alpha-galactosidase (EC 3.2.1.22), encoded by BE91_RS02120. MetaNetX MNXR79744.
- H2O + D-Mannitol 1-phosphate => D-Mannitol + phosphate in the cytosol. mannitol 1 phosphatase, encoded by BE91_RS19430. MetaNetX MNXR33003.
- D-Mannitol + NAD+ <=> H+ + D-Mannose + NADH in the cytosol. mannitol:NAD+ 1-oxidoreductase, encoded by WP_000228389.1.
- ATP + D-Mannose => ADP + H+ + D-Mannose 6-phosphate in the cytosol. Hexokinase (D-Mannose:ATP) (EC 2.7.1.1, 2.7.1.7), no gene assigned. Rhea 11031; KEGG R01326; MetaNetX MNXR95795.
- D-Mannose 1-phosphate <=> D-Mannose 6-phosphate in the cytosol. Phosphomannomutase (EC 5.4.2.8), encoded by BE91_RS13110 or BE91_RS23800. Rhea 11143; KEGG R01818; MetaNetX MNXR101729.
- L-Rhamnose <=> L-Rhamnulose in the cytosol. L-rhamnose isomerase (EC 5.3.1.14), encoded by (WP_001300077.1 or BE91_RS03245) or (WP_001300077.1 or BE91_RS03245). MetaNetX MNXR4630.
- ATP + L-Rhamnulose => ADP + H+ + L-Rhamnulose 1-phosphate in the cytosol. rhamnulokinase (EC 2.7.1.5), encoded by BE91_RS03240 or WP_000144076.1. MetaNetX MNXR4631.
- H2O + NAD+ + Salicylaldehyde <=> 2 H+ + NADH + Salicylic acid, o-Hydroxybenzoic acid in the cytosol. salicylaldehyde:NAD+ oxidoreductase, encoded by BE91_RS05630 or WP_000799956.1 or WP_001289165.1.
- D-glucose <=> D-Fructose in the cytosol. xylose isomerase (EC 5.3.1.5), encoded by (WP_001149592.1 or BE91_RS04900) or (WP_000790009.1 or BE91_RS02585). MetaNetX MNXR93649.
- ATP + D-Fructose => ADP + D-Fructose 6-phosphate + H+ in the cytosol. Hexokinase (D-Fructose:ATP) (EC 2.7.1.1, 2.7.1.4), no gene assigned. KEGG R00867; MetaNetX MNXR100614.
- ATP + D-Fructose => ADP + D-Fructose 1-phosphate + H+ in the cytosol. Ketohexokinase (EC 2.7.1.3), encoded by BE91_RS02855. Rhea 18148; KEGG R00866; MetaNetX MNXR100936.